One subsystem of Stanieria-Cyanosphaera (paromita98/RECONSTRUCTION-OF-GENOME-SCALE-METABOLIC-MODEL), a genome-scale metabolic model of Stanieria cyanosphaera: 17 reactions and 1 gene.

reaction | equation | compartment | EC | gene rule | PMID
Acyl-CoA:2-acyl-sn-glycerol-3-phosphate O-acyltransferase | Acyl-CoA + 2-Acyl-sn-glycerol 3-phosphate → H+ + CoA + 1,2-diacyl-sn-glycerol 3-phosphate | cytosol | 2.3.1.51 | NC_019748_1_3437989_3438633 | -
1-tetradecanoyl-sn-glycerol 3-phosphate O-acyltransferase (n-C12:0) | H+ + Dodecanoyl-ACP + 1-dodecanoyl-sn-glycerol 3-phosphate → ACP + 1,2-didodecanoyl-sn-glycerol 3-phosphate | cytosol | 2.3.1.51 | NC_019748_1_3437989_3438633 | -
1-tetradecanoyl-sn-glycerol 3-phosphate O-acyltransferase (n-C14:0) | H+ + Myristoyl-ACP + 1-tetradecanoyl-sn-glycerol 3-phosphate ⇌ ACP + 1,2-ditetradecanoyl-sn-glycerol 3-phosphate | cytosol | 2.3.1.51 | NC_019748_1_3437989_3438633 | -
1-tetradec-7-enoyl-sn-glycerol 3-phosphate O-acyltransferase (n-C14:1) | Tetradecenoyl-ACP + 1-tetradec-7-enoyl-sn-glycerol 3-phosphate → ACP + 1,2-ditetradec-7-enoyl-sn-glycerol 3-phosphate | cytosol | 2.3.1.51 | NC_019748_1_3437989_3438633 | -
1-hexadecanoyl-sn-glycerol 3-phosphate O-acyltransferase (n-C16:0) | Palmitoyl-ACP + 1-hexadecanoyl-sn-glycerol 3-phosphate → ACP + 1,2-dihexadecanoyl-sn-glycerol 3-phosphate | cytosol | 2.3.1.51 | NC_019748_1_3437989_3438633 | -
1-hexadec-7-enoyl-sn-glycerol 3-phosphate O-acyltransferase (n-C16:1) | Hexadecenoyl-ACP + 1-hexadec-9-enoyl-sn-glycerol 3-phosphate → ACP + 1,2-dihexadec-9-enoyl-sn-glycerol 3-phosphate | cytosol | 2.3.1.51 | NC_019748_1_3437989_3438633 | -
1-octadecanoyl-sn-glycerol 3-phosphate O-acyltransferase (n-C18:0) | H+ + Octadecanoyl-ACP + 1-octadecanoyl-sn-glycerol 3-phosphate → ACP + 1,2-dioctadecanoyl-sn-glycerol 3-phosphate | cytosol | 2.3.1.51 | NC_019748_1_3437989_3438633 | -
1-octadec-7-enoyl-sn-glycerol 3-phosphate O-acyltransferase (n-C18:1) | Octadecenoyl-ACP + 1-octadec-11-enoyl-sn-glycerol 3-phosphate → ACP + 1,2-dioctadec-11-enoyl-sn-glycerol 3-phosphate | cytosol | 2.3.1.51 | NC_019748_1_3437989_3438633 | -
palmitoyl-1-acylglycerol-3-phosphate O-acyltransferase | Palmitoyl-CoA + 1-hexadecanoyl-sn-glycerol 3-phosphate → CoA + 1,2-dihexadecanoyl-sn-glycerol 3-phosphate | cytosol | 2.3.1.51 | NC_019748_1_3437989_3438633 | -
myristoyl-1-acylglycerol-3-phosphate O-acyltransferase | H+ + Myristoyl-CoA + 1-tetradecanoyl-sn-glycerol 3-phosphate → CoA + 1,2-ditetradecanoyl-sn-glycerol 3-phosphate | cytosol | 2.3.1.51 | NC_019748_1_3437989_3438633 | -
stearoyl-1-acylglycerol-3-phosphate O-acyltransferase | H+ + strcoa + 1-octadecanoyl-sn-glycerol 3-phosphate → CoA + 1,2-dioctadecanoyl-sn-glycerol 3-phosphate | cytosol | 2.3.1.51 | NC_019748_1_3437989_3438633 | -
isoheptadecanoyl-1-acylglycerol-3-phosphate O-acyltransferase | fa11coa + 1-isoheptadecanoyl-sn-glycerol 3-phosphate → H+ + CoA + 1,2-diisoheptadecanoyl-sn-glycerol 3-phosphate | cytosol | 2.3.1.51 | NC_019748_1_3437989_3438633 | -
anteisoheptadecanoyl-1-acylglycerol-3-phosphate O-acyltransferase | fa12coa + 1-anteisoheptadecanoyl-sn-glycerol 3-phosphate → H+ + CoA + 1,2-dianteisoheptadecanoyl-sn-glycerol 3-phosphate | cytosol | 2.3.1.51 | NC_019748_1_3437989_3438633 | -
isotetradecanoyl-1-acylglycerol-3-phosphate O-acyltransferase | fa1coa + 1-isotetradecanoyl-sn-glycerol 3-phosphate → H+ + CoA + 1,2-diisotetradecanoyl-sn-glycerol 3-phosphate | cytosol | 2.3.1.51 | NC_019748_1_3437989_3438633 | -
isopentadecanoyl-1-acylglycerol-3-phosphate O-acyltransferase | fa3coa + 1-isopentadecanoyl-sn-glycerol 3-phosphate → H+ + CoA + 1,2-diisopentadecanoyl-sn-glycerol 3-phosphate | cytosol | 2.3.1.51 | NC_019748_1_3437989_3438633 | -
anteisopentadecanoyl-1-acylglycerol-3-phosphate O-acyltransferase | fa4coa + 1-anteisopentadecanoyl-sn-glycerol 3-phosphate → H+ + CoA + 1,2-dianteisopentadecanoyl-sn-glycerol 3-phosphate | cytosol | 2.3.1.51 | NC_019748_1_3437989_3438633 | -
isohexadecanoyl-1-acylglycerol-3-phosphate O-acyltransferase | fa6coa + 1-isohexadecanoyl-sn-glycerol 3-phosphate → H+ + CoA + 1,2-diisohexadecanoyl-sn-glycerol 3-phosphate | cytosol | 2.3.1.51 | NC_019748_1_3437989_3438633 | -

Subsystem: palmitoleate biosynthesis III (cyanobacteria)